Membrane Metabolism in an organism or community that the file does not name
Subsystem of R. opacus PD630 (LBLQMM/RhodococcusGSM), a genome-scale metabolic model of an organism or community that the file does not name. It holds 19 reactions and 3 genes.
The model file names no subsystems; reactions are grouped by the subsystem or pathway that their identifiers have in BiGG, VMH, KEGG or MetaCyc, so a group may be only a fragment of its pathway.

1. FACOALPHDCA
   ATP + Coenzyme A + Phenol palmitic acid -> AMP + Diphosphate + Phenol palmitic coenzyme A  (cytosol)

2. FASm220
   3 H+ + (S)-Methylmalonyl-CoA + 2 Nicotinamide adenine dinucleotide phosphate - reduced + Arachidic acid -> CO2 + Coenzyme A + H2O + 2 Nicotinamide adenine dinucleotide phosphate + Methyl behenic acid  (cytosol)
   Genes: WP_005241877.1

3. FASm240
   3 H+ + (S)-Methylmalonyl-CoA + 2 Nicotinamide adenine dinucleotide phosphate - reduced + Methyl behenic acid -> CO2 + Coenzyme A + H2O + 2 Nicotinamide adenine dinucleotide phosphate + Dimethyl lignoceric acid  (cytosol)
   Genes: WP_005241877.1

4. FASm260
   3 H+ + (S)-Methylmalonyl-CoA + 2 Nicotinamide adenine dinucleotide phosphate - reduced + Dimethyl lignoceric acid -> CO2 + Coenzyme A + H2O + 2 Nicotinamide adenine dinucleotide phosphate + Tri-methyl hexacosanoate  (cytosol)
   Genes: WP_005241877.1

5. FASm280
   3 H+ + (S)-Methylmalonyl-CoA + 2 Nicotinamide adenine dinucleotide phosphate - reduced + Tri-methyl hexacosanoate -> CO2 + Coenzyme A + H2O + 2 Nicotinamide adenine dinucleotide phosphate + Tetra-methyl octacosanoate  (cytosol)
   Genes: WP_005241877.1

6. PDIMAS
   2 H+ + 2 Tetra-methyl octacosanoate + Phthiocerol A -> 2 H2O + Phthiocerol dimycocerosate A (Mtb)  (cytosol)
   Genes: WP_005241881.1

7. PPDIMAS
   2 H+ + 2 Tetra-methyl octacosanoate + Phenolphtiocerol -> 2 H2O + Phenol phthiocerol dimycocerosate (Mtb)  (cytosol)
   Genes: WP_005241881.1

8. GGLUCT2
   5 L Glutamyl L alanine -> L-Alanine + 5-Oxoproline  (cytosol)

9. PREPTHS2
   14 H+ + 2 Malonyl-CoA + 2 (S)-Methylmalonyl-CoA + 10 Nicotinamide adenine dinucleotide phosphate - reduced + Phenol palmitic acid ACP -> 2 CO2 + 4 Coenzyme A + 5 H2O + 10 Nicotinamide adenine dinucleotide phosphate + Phenolic phthiocerol precursor bound ACP  (cytosol)
   Genes: WP_005241877.1

10. PREPPACPH
   H2O + Phenolic phthiocerol precursor bound ACP -> Acyl carrier protein + H+ + Phenolic phthiocerol precursor  (cytosol)
   Genes: WP_005241865.1

11. ARACHTA
   Acyl carrier protein + Arachidyl coenzyme A <-> Coenzyme A + Eicosanoyl-ACP (n-C20:0)  (cytosol)

12. PREPTHS
   14 H+ + 2 Malonyl-CoA + 2 (S)-Methylmalonyl-CoA + 10 Nicotinamide adenine dinucleotide phosphate - reduced + Eicosanoyl-ACP (n-C20:0) -> 2 CO2 + 4 Coenzyme A + 5 H2O + 10 Nicotinamide adenine dinucleotide phosphate + Phthiocerol precursor bound ACP  (cytosol)
   Genes: WP_005241877.1

13. PREPHACPH
   H2O + Phthiocerol precursor bound ACP -> Acyl carrier protein + H+ + Phthiocerol precursor  (cytosol)
   Genes: WP_005241865.1

14. PREPTTA
   Acyl carrier protein + Phthiocerol precursor bound coenzyme A <-> Coenzyme A + Phthiocerol precursor bound ACP  (cytosol)

15. FACOALPREPH
   ATP + Coenzyme A + Phthiocerol precursor -> AMP + Diphosphate + Phthiocerol precursor bound coenzyme A  (cytosol)
   Genes: WP_005241881.1

16. PHTHDLS
   H+ + Phthiocerol precursor -> CO2 + Phthiodolone  (cytosol)

17. PHTHS
   S-Adenosyl-L-methionine + Nicotinamide adenine dinucleotide phosphate - reduced + Phthiodolone -> S-Adenosyl-L-homocysteine + Nicotinamide adenine dinucleotide phosphate + Phthiocerol A  (cytosol)

18. PHTHDLS2
   H+ + Phenolic phthiocerol precursor -> CO2 + Phenolic phthiodiolone  (cytosol)

19. PHTHS2
   S-Adenosyl-L-methionine + Nicotinamide adenine dinucleotide phosphate - reduced + Phenolic phthiodiolone -> S-Adenosyl-L-homocysteine + Nicotinamide adenine dinucleotide phosphate + Phenolphtiocerol  (cytosol)

Genes: WP_005241881.1, WP_005241877.1, WP_005241865.1